Butirosin and neomycin biosynthesis in Thermovirga lienii (strain ATCC BAA-1197 / DSM 17291 / Cas60314)
Subsystem of Path2Models BMID000000141009, a genome-scale metabolic model of Thermovirga lienii (strain ATCC BAA-1197 / DSM 17291 / Cas60314). It holds 2 reactions and 3 genes.
The model assigns no subsystems; reactions are grouped by the KEGG pathway of their KEGG reaction, so a group may be only a fragment of its pathway. Arrows are two-way because the pipeline did not curate directions.

1. FMNH2:NAD+ oxidoreductase (MNXR55427_i), EC 1.5.1.-, 1.5.1.29, 1.5.1.39, 1.5.1.41, 1.5.1.42
   2 H(+) + NADH(2-) + flavin mononucleotide ⇌ FMNH2 + NAD(+)  (intracellular)
   Genes: MetaCyc_GH7T_1589_MONOMER

2. FMNH2:NADP+ oxidoreductase (MNXR55424_i), EC 1.5.1.-, 1.5.1.29, 1.5.1.38, 1.5.1.39
   2 H(+) + flavin mononucleotide + NADPH ⇌ FMNH2 + NADP(+)  (intracellular)
   Genes: MetaCyc_GH7T_276_MONOMER or MetaCyc_GH7T_1364_MONOMER